1284663.3 (emmamglass/Bacterial_Pathogens_GENRE_Database): Phosphonate and phosphinate metabolism
Organism: Lactiplantibacillus plantarum ZJ316
3 reactions and 3 genes.
The model file names no subsystems; reactions are grouped by the subsystem or pathway that their identifiers have in BiGG, VMH, KEGG or MetaCyc, so a group may be only a fragment of its pathway.
The model names genes by KEGG entries, such as lpt:zj316_0778. These are probably homologs, not this organism's own genes.

reaction | equation | compartment | EC | gene rule | PMID
(2-Aminoethyl)phosphonate:pyruvate aminotransferase | Ciliatine + Pyruvate <=> L-Alanine + Phosphonoacetaldehyde | cytosol | 2.6.1.37 | lpt:zj316_0778 | -
2-Phosphonoacetaldehyde phosphonohydrolase | Phosphonoacetaldehyde + H2O => Acetaldehyde + Phosphate + H+ | cytosol | 3.11.1.1 | lpt:zj316_0779 | -
acetyl-CoA:demethylphosphinothricin N-acetyltransferase | Demethylphosphinothricin + Acetyl-CoA <=> N-Adpt + CoA + H+ | cytosol | 2.3.1.-, 2.3.1.183 | vct:JV59_32675 | -